A KEGG organism pathway
Organism: Streptococcus pneumoniae R6 (avirulent serotype 2) (Prokaryotes > Bacteria > Bacilli > Streptococcus)
Derived from the reference map by orthology, which does not show that the pathway is active here.

Interactions and regulation (reference wiring, genes placed by orthology):
- nifS/spr0783 [iscS] activates thiI.

Genes:
- spr0783: Probable pyridoxal-phosphate dependent aminotransferase [K04487; EC 2.8.1.7]
- nifS (spr1001): Pyridoxal-phosphate dependent aminotransferase [K04487; EC 2.8.1.7]
- trmU (spr0122): tRNA (5-methylaminomethyl-2-thiouridylate)-methyltransferase [K00566; EC 2.8.1.13]
- thiI (spr0784): Thiamin biosynthesis protein [K03151; EC 2.8.1.4]

Name of this pathway: Sulfur relay system - Streptococcus pneumoniae R6 (avirulent serotype 2)
KEGG pathway spr04122
Class: Genetic Information Processing > Folding, sorting and degradation
